ROS Detoxification in Homo sapiens
Subsystem of iBM3063 (saranicolesousa/S4WC), a genome-scale metabolic model of Homo sapiens. It holds 3 reactions and 6 genes.
The model file names no subsystems; reactions are grouped by the subsystem or pathway that their identifiers have in BiGG, VMH, KEGG or MetaCyc, so a group may be only a fragment of its pathway.

1. catalase, EC 1.11.1.6
   2 hydrogen peroxide → 2 H2O + oxygen  (cytosol)
   Genes: GADD45A
   Evidence: PMID 3536508
   Note: KEGG ID curated (PR #220);Added from model Yeast8.4.2, from metaDraft

2. superoxide:superoxide oxidoreductase, EC 1.15.1.1
   2 H+ + 2 superoxide → hydrogen peroxide + oxygen  (mitochondrion)
   Genes: MAGEA7P or 3457 or RPSAP13 or ABLIM1
   Note: added after new annotation (PR #142) | rxnDirection curated (PR #227);Added from model Yeast8.4.2, from metaDraft

3. superoxide:superoxide oxidoreductase, EC 1.15.1.1
   2 H+ + 2 superoxide → hydrogen peroxide + oxygen  (cytosol)
   Genes: NDUFA5 or ABLIM1
   Note: added after new annotation (PR #142) | rxnDirection curated (PR #227);Added from model Yeast8.4.2, from metaDraft